# Cardiolipin Biosynthesis CL(13:0/i-21:0/i-21:0/i-24:0) (SMP0273130)

Organism: Mus musculus
Category: Metabolite Pathway / Metabolic

## Description
Cardiolipin (CL) is an important component of the inner mitochondrial membrane where it constitutes about 20% of the total lipid composition. It is essential for the optimal function of numerous enzymes that are involved in mitochondrial energy metabolism (Wikipedia). Cardiolipin biosynthesis occurs mainly in the mitochondria, but there also exists an alternative synthesis route for CDP-diacylglycerol that takes place in the endoplasmic reticulum. This second route may supplement this pathway. All membrane-localized enzymes are coloured dark green in the image. First, dihydroxyacetone phosphate (or glycerone phosphate) from glycolysis is used by the cytosolic enzyme glycerol-3-phosphate dehydrogenase [NAD(+)] to synthesize sn-glycerol 3-phosphate. Second, the mitochondrial outer membrane enzyme glycerol-3-phosphate acyltransferase esterifies an acyl-group to the sn-1 position of sn-glycerol 3-phosphate to form 1-acyl-sn-glycerol 3-phosphate (lysophosphatidic acid or LPA). Third, the enzyme 1-acyl-sn-glycerol-3-phosphate acyltransferase converts LPA into phosphatidic acid (PA or 1,2-diacyl-sn-glycerol 3-phosphate) by esterifying an acyl-group to the sn-2 position of the glycerol backbone. PA is then transferred to the inner mitochondrial membrane to continue cardiolipin synthesis. Fourth, magnesium-dependent phosphatidate cytidylyltransferase catalyzes the conversion of PA into CDP-diacylglycerol. Fifth, CDP-diacylglycerol--glycerol-3-phosphate 3-phosphatidyltransferase synthesizes phosphatidylglycerophosphate (PGP). Sixth, phosphatidylglycerophosphatase and protein-tyrosine phosphatase dephosphorylates PGP to form phosphatidylglycerol (PG). Last, cardiolipin synthase catalyzes the synthesis of cardiolipin by transferring a phosphatidyl group from a second CDP-diacylglycerol to PG. It requires a divalent metal cation cofactor.

## Reactions among these elements
1. Dihydroxyacetone phosphate + NADH => Glycerol 3-phosphate + NAD; catalyst: Glycerol-3-phosphate dehydrogenase [NAD(+)], cytoplasmic (Gpd1)

## Proteins
Glycerol-3-phosphate dehydrogenase [NAD(+)], cytoplasmic (Gpd1, P13707); Glycerol-3-phosphate dehydrogenase [NAD(+)], cytoplasmic (Gpd1, Q5DTS5); 1-Acyl-sn-glycerol-3-phosphate acyltransferase epsilon (Agpat5, Q9D1E8); 1-acyl-sn-glycerol-3-phosphate acyltransferase epsilon (Agpat5, Q8CGN6); Phosphatidate cytidylyltransferase 2 (Cds2, Q99L43); Phosphatidate cytidylyltransferase 2 (Cds2, Q6NSU1); CDP-diacylglycerol--glycerol-3-phosphate 3-phosphatidyltransferase, mitochondrial (Pgs1, Q8BHF7); CDP-diacylglycerol--glycerol-3-phosphate 3-phosphatidyltransferase, mitochondrial (Pgs1, Q8R4R7); Phosphatidylglycerophosphatase and protein-tyrosine phosphatase 1 (Ptpmt1, Q66GT5); Phosphatidylglycerophosphatase and protein-tyrosine phosphatase 1 (Ptpmt1, Q9D622); Glycerol-3-phosphate acyltransferase; Cardiolipin synthase

## Genes in the diagram
Gpam, Crls1

## Metabolites
CDP-DG(i-21:0/i-24:0); Coenzyme A; Cytidine monophosphate; Cytidine triphosphate; Dihydroxyacetone phosphate; Glycerol 3-phosphate; Hydrogen Ion; Isoheneicosanoyl-CoA; NAD; NADH; PG(16:0/16:0); Phosphate; Pyrophosphate; Tridecanoyl-CoA; Water

## References
PMID 3027100, PMID 3755721, PMID 3015943, PMID 1721057, PMID 16682971, PMID 16141072